CA (cumbof/muODE): D-fructuronate degradation
Organism: an organism or community that the file does not name
5 reactions and 2 genes.

1. ATP:2-dehydro-3-deoxy-D-gluconate 6-phosphotransferase (rxn01123_c0), EC 2.7.1.178, 2.7.1.45
   ATP + 2-keto-3-deoxygluconate => H+ + ADP + 2-Keto-3-deoxy-6-phosphogluconate  (cytosol)
   Genes: AAVN02000002_1_280

2. 2-dehydro-3-deoxy-D-gluconate-6-phosphate D-glyceraldehyde-3-phosphate-lyase (rxn03884_c0), EC 4.1.2.55, 4.1.2.14
   2-Keto-3-deoxy-6-phosphogluconate <=> Pyruvate + Glyceraldehyde3-phosphate  (cytosol)
   Genes: AAVN02000002_1_281

3. 2-dehydro-3-deoxy-D-galactonate-6-phosphate D-glyceraldehyde-3-phosphate-lyase (pyruvate-forming) (rxn00783_c0), EC 4.1.2.55, 4.1.2.14
   2-Dehydro-3-deoxy-D-galactonate 6-phosphate <=> Pyruvate + Glyceraldehyde3-phosphate  (cytosol)
   Genes: AAVN02000002_1_281

4. D-4-Hydroxy-2-oxoglutarate glyoxylate-lyase (rxn15044_c0), EC 4.1.2.55, 4.1.2.14
   (2R)-2-hydroxy-4-oxopentanedioate <=> Pyruvate + Glyoxalate  (cytosol)
   Genes: AAVN02000002_1_281

5. ATP:2-dehydro-3-deoxy-D-gluconate 6-phosphotransferase (rxn15220_c0), EC 2.7.1.178, 2.7.1.45
   ATP + 2-keto-3-deoxygluconate => H+ + ADP + 2-Dehydro-3-deoxy-D-galactonate 6-phosphate  (cytosol)
   Genes: AAVN02000002_1_280

Genes: AAVN02000002_1_281, AAVN02000002_1_280